A KEGG organism pathway
Organism: Oceanimonas sp. AH20CE76 (Prokaryotes > Bacteria > other Gammaproteobacteria > Oceanimonas)
The steps and any description are KEGG's general ones. This genome's genes are matched to them by orthology.
Only part of this genome's gene assignments is listed here.

## Genes
- alr (N2M06_03610): alanine racemase [K01775; EC 5.1.1.1]
- murF (N2M06_14145): UDP-N-acetylmuramoyl-tripeptide--D-alanyl-D-alanine ligase [K01929; EC 6.3.2.10]
- murG (N2M06_14125): UDP-N-acetylglucosamine--N-acetylmuramyl-(pentapeptide) pyrophosphoryl-undecaprenol N-acetylglucosamine transferase [K02563; EC 2.4.1.227]

Name of this pathway: Vancomycin resistance - Oceanimonas sp. AH20CE76
KEGG pathway ocj01502
Class: Human Diseases > Drug resistance: antimicrobial
